Roseibacterium-elongatum (paromita98/RECONSTRUCTION-OF-GENOME-SCALE-METABOLIC-MODEL): L-arginine biosynthesis III (via N-acetyl-L-citrulline)
Organism: Roseicyclus elongatus
11 reactions and 7 genes.

- H2O + 2 ATP + L-Glutamine + H2CO3 => Phosphate + 2 H+ + 2 ADP + L-Glutamate + Carbamoylphosphate in the cytosol. hydrogen-carbonate:L-glutamine amido-ligase (ADP-forming, carbamate-phosphorylating) (EC 6.3.5.5, 2.7.2.9), encoded by NZ_CP004372_1_2000218_1999097 and NZ_CP004372_1_249061_252318. KEGG R00575; MetaNetX MNXR96485.
- L-Glutamate + Acetyl-CoA => H+ + CoA + N-Acetyl-L-glutamate in the cytosol. Acetyl-CoA:L-glutamate N-acetyltransferase (EC 2.3.1.1), encoded by NZ_CP004372_1_945091_943859. KEGG R00259; MetaNetX MNXR95259.
- ATP + N-Acetyl-L-glutamate <=> ADP + n-acetylglutamyl-phosphate in the cytosol. ATP:N-acetyl-L-glutamate 5-phosphotransferase (EC 2.7.2.8), encoded by NZ_CP004372_1_1561543_1560686. KEGG R02649; MetaNetX MNXR95256.
- Phosphate + NADP + 2-Acetamido-5-oxopentanoate <=> H+ + NADPH + n-acetylglutamyl-phosphate in the cytosol. N-acetyl-L-glutamate-5-semialdehyde:NADP+ 5-oxidoreductase (phosphrylating) (EC 1.2.1.38), no gene assigned. KEGG R03443; MetaNetX MNXR95530.
- 2-Oxoglutarate + N-Acetylornithine <=> L-Glutamate + 2-Acetamido-5-oxopentanoate in the cytosol. N2-Acetyl-L-ornithine:2-oxoglutarate aminotransferase (EC 2.6.1.11, 2.6.1.69), encoded by NZ_CP004372_1_1843574_1842396. KEGG R02283; MetaNetX MNXR95388.
- Carbamoylphosphate + N-Acetylornithine => Phosphate + H+ + N-Acetyl-L-citrulline in the cytosol. carbamoyl-phosphate:N2-acetyl-L-ornithine carbamoyltransferase (EC 2.1.3.9), no gene assigned. KEGG R07245; MetaNetX MNXR110930.
- H2O + N-Acetyl-L-citrulline <=> Citrulline + Acetate in the cytosol. N-acetyl-L-citrulline amidohydrolase (EC 3.5.1.16), no gene assigned.
- H2O + N-Acetylornithine <=> Acetate + Ornithine in the cytosol. N2-Acetyl-L-ornithine amidohydrolase (EC 3.5.1.16), no gene assigned. KEGG R00669; MetaNetX MNXR95377.
- ATP + Citrulline + L-Aspartate => PPi + 2 H+ + AMP + L-Argininosuccinate in the cytosol. L-Citrulline:L-aspartate ligase (AMP-forming) (EC 6.3.4.5), encoded by NZ_CP004372_1_1138587_1137379. MetaNetX MNXR95949.
- L-Argininosuccinate <=> Fumarate + L-Arginine in the cytosol. 2-(Nomega-L-arginino)succinate arginine-lyase (fumarate-forming) (EC 4.3.2.1), encoded by NZ_CP004372_1_1464061_1465437. MetaNetX MNXR95948.
- NH3 + 2 ATP + H2CO3 => Phosphate + 2 H+ + 2 ADP + Carbamoylphosphate in the cytosol. rxn07456 (EC 6.3.5.5, 2.7.2.9), encoded by NZ_CP004372_1_2000218_1999097 and NZ_CP004372_1_249061_252318. KEGG R07641; MetaNetX MNXR96486.